A KEGG organism pathway
Organism: Serratia sp. MYb239 (Prokaryotes > Bacteria > Enterobacteria > Serratia)
Projected from a reference pathway through KEGG orthologs, so not all of it need apply to this organism.

## Reaction sequence 1
1. D-Fructose 6-phosphate <=> D-Mannose 6-phosphate. D-Mannose 6-phosphate <=> D-Fructose 6-phosphate (R00772, EC 5.3.1.8). Catalysed by mannose-6-phosphate isomerase: CLM71_12315.
2. D-Mannose 6-phosphate <=> D-Mannose 1-phosphate (R01818, EC 5.4.2.8). Catalysed by phosphomannomutase: CLM71_07375.
3. D-Mannose 1-phosphate => GDP-mannose. GTP + D-Mannose 1-phosphate <=> Diphosphate + GDP-mannose (R00885, EC 2.7.7.13). Catalysed by mannose-1-phosphate guanylyltransferase: CLM71_07370.

## Further reactions
D-Fructose => D-Fructose 6-phosphate. ATP + D-Fructose <=> ADP + D-Fructose 6-phosphate (R00760, EC 2.7.1.4). Catalysed by fructokinase: CLM71_04695, CLM71_20380.
D-Fructose 6-phosphate => D-Fructose 1,6-bisphosphate. ATP + D-Fructose 6-phosphate <=> ADP + D-Fructose 1,6-bisphosphate (R00756, EC 2.7.1.11). Catalysed by 6-phosphofructokinase 1: pfkA (CLM71_23050), CLM71_12370.
D-Fructose 1,6-bisphosphate => D-Fructose 6-phosphate. D-Fructose 1,6-bisphosphate + H2O <=> D-Fructose 6-phosphate + Orthophosphate (R00762, EC 3.1.3.11). Catalysed by fructose-1,6-bisphosphatase II: glpX (CLM71_23015); fructose-1,6-bisphosphatase I: CLM71_01900.
D-Fructose 1,6-bisphosphate <=> D-Glyceraldehyde 3-phosphate. D-Fructose 1,6-bisphosphate <=> Glycerone phosphate + D-Glyceraldehyde 3-phosphate (R01068, EC 4.1.2.13). Catalysed by fructose-bisphosphate aldolase, class II: CLM71_19170, CLM71_12385; fructose-bisphosphate aldolase, class I: CLM71_17520.
D-Glyceraldehyde 3-phosphate <=> Glycerone phosphate (R01015, EC 5.3.1.1). Catalysed by triosephosphate isomerase (TIM): CLM71_23040.
D-Fructose 1-phosphate <=> Glycerone phosphate + D-Glyceraldehyde (R02568, EC 4.1.2.13). Catalysed by fructose-bisphosphate aldolase, class II: CLM71_19170, CLM71_12385; fructose-bisphosphate aldolase, class I: CLM71_17520.
D-Fructose 1-phosphate => D-Fructose 1,6-bisphosphate. ATP + D-Fructose 1-phosphate <=> ADP + D-Fructose 1,6-bisphosphate (R13203, EC 2.7.1.56). Catalysed by 1-phosphofructokinase: CLM71_15870.
D-Fructose => D-Fructose 1-phosphate. Protein N(pi)-phospho-L-histidine + D-Fructose <=> Protein histidine + D-Fructose 1-phosphate (R03232, EC 2.7.1.202). Catalysed by fructose PTS system EIIBC or EIIC component: CLM71_15865.
D-Mannose => D-Mannose 6-phosphate. Protein N(pi)-phospho-L-histidine + D-Mannose <=> Protein histidine + D-Mannose 6-phosphate (R02630, EC 2.7.1.191). Catalysed by mannose PTS system EIIAB component: CLM71_13610; mannose PTS system EIIC component: CLM71_13615; mannose PTS system EIID component: CLM71_13620.
2-(alpha-D-Mannosyl)-3-phosphoglycerate => 2-O-(alpha-D-Mannosyl)-D-glycerate. 2-(alpha-D-Mannosyl)-3-phosphoglycerate + H2O <=> 2-O-(alpha-D-Mannosyl)-D-glycerate + Orthophosphate (R05790, EC 3.1.3.70). Catalysed by mannosyl-3-phosphoglycerate phosphatase: CLM71_11355.
2,4-Diketo-3-deoxy-L-fuconate => (S)-Lactate. 2,4-Diketo-3-deoxy-L-fuconate + H2O <=> (S)-Lactate + Pyruvate (R10691, EC 3.7.1.26). Catalysed by 2,4-didehydro-3-deoxy-L-rhamnonate hydrolase: CLM71_02835.
alpha-D-Glucose <=> D-Fructose (R00878, EC 5.3.1.5). Catalysed by xylose isomerase: xylA (CLM71_00315).
D-Allose 6-phosphate <=> D-Allulose 6-phosphate (R09030, EC 5.3.1.6). Catalysed by ribose 5-phosphate isomerase B: rpiB (CLM71_17205).
L-Fucono-1,5-lactone => L-Fuconate. L-Fucono-1,5-lactone + H2O <=> L-Fuconate (R10689, EC 3.1.1.120). Catalysed by L-fucono-1,5-lactonase: CLM71_02845.
L-Fuconate => 2-Dehydro-3-deoxy-L-fuconate. L-Fuconate <=> 2-Dehydro-3-deoxy-L-fuconate + H2O (R03688, EC 4.2.1.68). Catalysed by L-fuconate dehydratase: CLM71_02840.
2-Dehydro-3-deoxy-L-fuconate => 2,4-Diketo-3-deoxy-L-fuconate. 2-Dehydro-3-deoxy-L-fuconate + NAD+ <=> 2,4-Diketo-3-deoxy-L-fuconate + NADH + H+ (R10690, EC 1.1.1.434). Catalysed by 2-dehydro-3-deoxy-L-fuconate 4-dehydrogenase: CLM71_02830.
beta-L-Fucopyranose => L-Fucono-1,5-lactone. beta-L-Fucopyranose + NADP+ <=> L-Fucono-1,5-lactone + NADPH + H+ (R13105, EC 1.1.1.435). Catalysed by L-fucose dehydrogenase: CLM71_02850.
D-Mannitol 1-phosphate <=> D-Fructose 6-phosphate. D-Mannitol 1-phosphate + NAD+ <=> D-Fructose 6-phosphate + NADH + H+ (R00758, EC 1.1.1.17). Catalysed by mannitol-1-phosphate 5-dehydrogenase: CLM71_00170.
Mannitol <=> D-Fructose. Mannitol + NAD+ <=> D-Fructose + NADH + H+ (R00868, EC 1.1.1.11). Catalysed by D-arabinitol 4-dehydrogenase: CLM71_04265.
D-Mannitol 1-phosphate <=> Mannitol. D-Mannitol 1-phosphate + H2O <=> Mannitol + Orthophosphate (R02167, EC 3.1.3.22). Catalysed by mannitol-1-/sugar-/sorbitol-6-phosphatase: CLM71_16405; mannitol-1-/sugar-/sorbitol-6-/2-deoxyglucose-6-phosphatase: CLM71_09675.
Mannitol => D-Mannitol 1-phosphate. Protein N(pi)-phospho-L-histidine + Mannitol <=> Protein histidine + D-Mannitol 1-phosphate (R02704, EC 2.7.1.197). Catalysed by mannitol PTS system EIICBA or EIICB component: CLM71_00165.

This pathway is Fructose and mannose metabolism - Serratia sp. MYb239.
KEGG pathway serm00051
Class: Metabolism > Carbohydrate metabolism

## Modules complete in this genome
GDP-Man biosynthesis, Fru-6P => GDP-Man (M01000)
